# Nitrogen cycle - Gloeobacter morelensis
KEGG pathway gml01310
Organism: Gloeobacter morelensis (Prokaryotes > Bacteria > Cyanobacteriota > Gloeobacter)
Genes are placed on KEGG's reference pathway by orthology. The organism may not use every step.
Class: Pathway map

This map is essentially the same as map00910 Nitrogen metabolism, but an emphasis here is how chemical compounds are transformed as a biogeochemical cycle and how different microorganisms are involved in specific transformation processes represented by KEGG module M numbers. They include: nitrogen fixation of converting atmospheric nitrogen to ammonia by diazotrophs, such as Rhizobium and Klebsiella, nitrification or oxidation of ammonia to nitrite and nitrate by denitrifying bacteria, such as Nitrosospira, denitrification or reduction of nitrate ultimately to molecular nitrogen by denitrifying bacteria, such as Pseudomonas, dissimilatory nitrate reduction from nitrate to ammonia by many bacteria including Enterobacteria, and annamox or anaerobic ammonium oxidation for conversion of nitrite and ammonium ion directly to molecular nitrogen by certain Planctomycetota. In the nitrogen cycle, eukaryotes are involved only in the energy-consuming assimilatory nitrate reduction. More details of organism groups responsible for each transformation step can be viewed from Taxonomy mapping.

Assimilatory nitrate reduction, nitrate => ammonia (module M00531, complete in this genome)
1) Nitrate => Nitrite. Nitrite + H2O + 2 Oxidized ferredoxin <=> Nitrate + 2 Reduced ferredoxin (R00791, EC 1.7.7.2). Catalysed by ferredoxin-nitrate reductase: ISF26_13755.
2) Nitrite => Ammonia. Ammonia + 2 H2O + 6 Oxidized ferredoxin <=> Nitrite + 6 Reduced ferredoxin + 6 H+ (R00790, EC 1.7.7.1). Catalysed by ferredoxin-nitrite reductase: ISF26_13685.

Modules complete in this genome
Assimilatory nitrate reduction, nitrate => ammonia (M00531)
